glyphosate degradation III in an organism or community that the file does not name
Subsystem of GCA_029023785.1 (dienerlab/2026_strain_course), a genome-scale metabolic model of an organism or community that the file does not name. It holds 6 reactions and 3 genes.

- H2O + PPi -> 2 Phosphate + H+ in the cytosol. diphosphate phosphohydrolase (EC 3.6.1.1), encoded by CP118955_1_1504.
- H2O + Triphosphate -> PPi + Phosphate + H+ in the cytosol. Triphosphate phosphohydrolase (EC 3.6.1.1), encoded by CP118955_1_1504.
- PRPP + Adenine -> PPi + H+ + AMP in the cytosol. AMP:diphosphate phospho-D-ribosyltransferase (EC 2.4.2.7), encoded by CP118955_1_1345 or CP118955_1_2219.
- PRPP + Guanine -> PPi + H+ + GMP in the cytosol. GMP:diphosphate 5-phospho-alpha-D-ribosyltransferase (EC 2.4.2.7), encoded by CP118955_1_1345 or CP118955_1_2219.
- PRPP + 5-Amino-4-imidazolecarboxyamide -> PPi + H+ + AICAR in the cytosol. 1-(5'-Phosphoribosyl)-5-amino-4-imidazolecarboxamide:pyrophosphate phosphoribosyltransferase (EC 2.4.2.7), encoded by CP118955_1_1345.
- PPi + H+ + AICAR <-> PRPP + C04051 in the cytosol. adenine phosphoribosyltransferase (EC 2.4.2.7), encoded by CP118955_1_1345.

Genes: CP118955_1_1504, CP118955_1_1345, CP118955_1_2219